Lysine biosynthesis in Acinetobacter radioresistens DSM 6976 NBRC 102413 CIP 103788
Subsystem of EMBL GEMs Acinetobacter radioresistens DSM 6976 NBRC 102413 CIP 103788, a genome-scale metabolic model of Acinetobacter radioresistens DSM 6976 NBRC 102413 CIP 103788. It holds 3 reactions and 2 genes.
The model file names no subsystems; reactions are grouped by the subsystem or pathway that their identifiers have in BiGG, VMH, KEGG or MetaCyc, so a group may be only a fragment of its pathway.

1. L-2,3,4,5-tetrahydrodipicolinate N2-acetyltransferase (THPAT), EC 2.3.1.89
   Acetyl-CoA + H2O + 2,3,4,5-Tetrahydrodipicolinate -> Coenzyme A + N-Acetyl-L-2-amino-6-oxopimelate  (cytosol)
   Genes: WP_026055497.1

2. E N-acetyl-L,L-diaminopimelate aminotransferase (ADAPAT), EC 2.6.1.-
   L-Glutamate + N-Acetyl-L-2-amino-6-oxopimelate <-> 2-Oxoglutarate + N6-Acetyl-LL-2,6-diaminoheptanedioate  (cytosol)
   Genes: WP_005025340.1

3. N-acetyl-L,L-diaminopimelate deacetylase (DAPDA), EC 3.5.1.47
   H2O + N6-Acetyl-LL-2,6-diaminoheptanedioate <-> LL-2,6-Diaminoheptanedioate + Acetate  (cytosol)

Genes: WP_005025340.1, WP_026055497.1